gapfilled_cpd00003_c0 (C-CoMP-STC/GEM-mit1002): Peptidoglycan biosynthesis
Organism: an organism or community that the file does not name
7 reactions and 6 genes.
The model file names no subsystems; reactions are grouped by the subsystem or pathway that their identifiers have in BiGG, VMH, KEGG or MetaCyc, so a group may be only a fragment of its pathway.

reaction | equation | compartment | EC | gene rule | PMID
rxn03141_c0: UDP-N-acetylmuramoyl-L-alanyl-D-glutamyl-L-lysine:alanyl-D-alanine | ATP + Ala-Ala + UDP-N-acetylmuramoyl-L-alanyl-gamma-D-glutamyl-L-lysine -> ADP + Phosphate + H+ + UDPMurAc(oyl-L-Ala-D-gamma-Glu-L-Lys-D-Ala-D-Ala) | cytosol | 6.3.2.10 | 2926 | -
rxn03903_c0: UDPMurAc(oyl-L-Ala-D-gamma-Glu-L-Lys-D-Ala-D-Ala):undecaprenyl-phosphate phospho-N-acetylmuramoyl-pentapeptide-transferase | Undecaprenylphosphate + UDPMurAc(oyl-L-Ala-D-gamma-Glu-L-Lys-D-Ala-D-Ala) <-> UMP + MurAc(oyl-L-Ala-D-gamma-Glu-L-Lys-D-Ala-D-Ala)-diphospho- undecaprenol | cytosol | 2.7.8.13 | 2925 | -
rxn03904_c0: UDP-N-acetylmuramoyl-L-alanyl-gamma-D-glutamyl-meso-2,6-diaminopimeloyl-D-alanyl-D-alanine:undecaprenyl-phosphate phospho-N-acetylmuramoyl-pentapeptide-transferase | Undecaprenylphosphate + UDP-N-acetylmuramoyl-L-alanyl-D-glutamyl-6-carboxy-L-lysyl-D-alanyl- D-alanine <-> UMP + Undecaprenyl-diphospho-N-acetylmuramoyl-L-alanyl-D-glutamyl-meso-2-6-diaminopimeloyl-D-alanyl-D-alanine | cytosol | 2.7.8.13 | 2925 | -
rxn03408_c0: UDP-N-acetyl-D-glucosamine:undecaprenyl-diphospho-N-acetylmuramoyl-L-alanyl-gamma-D-glutamyl-meso-2,6-diaminopimeloyl-D-alanyl-D-alanine 4-beta-N-acetylglucosaminlytransferase | UDP-N-acetylglucosamine + Undecaprenyl-diphospho-N-acetylmuramoyl-L-alanyl-D-glutamyl-meso-2-6-diaminopimeloyl-D-alanyl-D-alanine <-> UDP + Undecaprenyl-diphospho-N-acetylmuramoyl--N-acetylglucosamine-L-ala-D-glu-meso-2-6-diaminopimeloyl-D-ala-D-ala | cytosol | 2.4.1.227 | 2922 | -
rxn03933_c0: UDP-N-acetyl-D-glucosamine:N-acetyl-alpha-D-muramyl(oyl-L-Ala-gamma-D-Glu-L-Lys-D-Ala-D-Ala)-diphosphoundecaprenol 4-beta-N-acetylglucosaminlytransferase | UDP-N-acetylglucosamine + MurAc(oyl-L-Ala-D-gamma-Glu-L-Lys-D-Ala-D-Ala)-diphospho- undecaprenol <-> UDP + Undecaprenyl-diphospho-N-acetylmuramoyl-(N-acetylglucosamine)-L-alanyl-gamma-D-glutamyl-L-lysyl-D-alanyl-D-alanine | cytosol | 2.4.1.227 | 2922 | -
rxn03407_c0: Undecaprenyl-diphospho-N-acetylmuramoyl-(N-acetylglucosamine)-L-alanyl-gamma-D-glutamyl-L-lysyl-D-alanyl-D-alanine:ammonia ligase (ADP-forming) | ATP + NH3 + Undecaprenyl-diphospho-N-acetylmuramoyl-(N-acetylglucosamine)-L-alanyl-gamma-D-glutamyl-L-lysyl-D-alanyl-D-alanine -> ADP + Phosphate + H+ + Undecaprenyl-diphospho-N-acetylmuramoyl-(N-acetylglucosamine)-L-alanyl-D-isoglutaminyl-L-lysyl-D-alanyl-D-alanine | cytosol | 6.3.5.- | 3079 | -
rxn03901_c0: Undecaprenyl-diphosphate phosphohydrolase | H2O + Bactoprenyl diphosphate -> Phosphate + 2 H+ + Undecaprenylphosphate | cytosol | 3.6.1.27 | 2357 or 722 | -

Genes: 2922, 2925, 3079, 2926, 2357, 722